One subsystem of ModelinRefCondition_dcamp (SystemsBioinformatics/cbmpy), a genome-scale metabolic model of an organism or community that the file does not name: 16 reactions.
The model file names no subsystems; reactions are grouped by the subsystem or pathway that their identifiers have in BiGG, VMH, KEGG or MetaCyc, so a group may be only a fragment of its pathway.

1. ATP synthase (four protons for one ATP) (periplasm), EC 3.6.3.14
   3 ADP [cytosol] + 3 Phosphate [cytosol] + 14 H+ [periplasm] => 3 ATP [cytosol] + 11 H+ [cytosol] + 3 H2O [cytosol]

2. NAD(P)H dehydrogenase (plastoquinone-8 & 3 protons) (tilacoide)
   4 H+ [cytosol] + Nicotinamide adenine dinucleotide phosphate - reduced [cytosol] + Plastoquinone [thylakoid lumen] => Nicotinamide adenine dinucleotide phosphate [cytosol] + 3 H+ [thylakoid lumen] + Plastoquinol [thylakoid lumen]

3. NAD transhydrogenase, EC 1.6.1.1, 1.6.1.2, 1.6.1.3
   Nicotinamide adenine dinucleotide + Nicotinamide adenine dinucleotide phosphate - reduced => Nicotinamide adenine dinucleotide - reduced + Nicotinamide adenine dinucleotide phosphate  (cytosol)

4. thioredoxin reductase (NADPH), EC 1.6.4.5, 1.8.1.9
   H+ + Nicotinamide adenine dinucleotide phosphate - reduced + Oxidized thioredoxin => Nicotinamide adenine dinucleotide phosphate + Reduced thioredoxin  (cytosol)

5. NAD(P)H dehydrogenase (plastoquinone-8 & 3 protons) (tilacoide)
   4 H+ [cytosol] + Nicotinamide adenine dinucleotide - reduced [cytosol] + Plastoquinone [thylakoid lumen] => Nicotinamide adenine dinucleotide [cytosol] + 3 H+ [thylakoid lumen] + Plastoquinol [thylakoid lumen]

6. Succinate dehyrdogenase
   Ubiquinone-8 [cytosol] + FADH2 [extracellular space] <=> Ubiquinol-8 [cytosol] + Flavin adenine dinucleotide oxidized [cytosol]

7. ATP synthetase(u)
   3 ADP [cytosol] + 3 Phosphate [cytosol] + 14 H+ [thylakoid lumen] => 3 ATP [cytosol] + 11 H+ [cytosol] + 3 H2O [cytosol]

8. NADH dehydrogenase 2 (plastoquinone-8) (tilacoide)
   H+ [cytosol] + Nicotinamide adenine dinucleotide - reduced [cytosol] + Plastoquinone [thylakoid lumen] => Nicotinamide adenine dinucleotide [cytosol] + Plastoquinol [thylakoid lumen]

9. NADH dehydrogenase (ubiquinone-8 )
   H+ + Nicotinamide adenine dinucleotide - reduced + Ubiquinone-8 => Nicotinamide adenine dinucleotide + Ubiquinol-8  (cytosol)

10. NAD(P)H dehydrogenase (plastoquinone-8 & 3 protons) (periplasm)
   4 H+ [cytosol] + Nicotinamide adenine dinucleotide phosphate - reduced [cytosol] + Plastoquinone [periplasm] => Nicotinamide adenine dinucleotide phosphate [cytosol] + 3 H+ [periplasm] + Plastoquinol [periplasm]

11. cytochrome b6/f complex periplasm
   2 H+ [cytosol] + Plastoquinol [periplasm] + 2 Ferricytochrome c6 [periplasm] => 4 H+ [periplasm] + Plastoquinone [periplasm] + 2 Ferrocytochrome c6 [periplasm]

12. cytochrome c oxidase, synechocystis (2 protons)
   4 H+ [cytosol] + 2 Ferrocytochrome c6 [periplasm] + 0.5 O2 [periplasm] => 2 H+ [periplasm] + 2 Ferricytochrome c6 [periplasm] + H2O [periplasm]

13. NAD(P)H dehydrogenase (plastoquinone-8 & 3 protons) (periplasm)
   4 H+ [cytosol] + Nicotinamide adenine dinucleotide - reduced [cytosol] + Plastoquinone [periplasm] => Nicotinamide adenine dinucleotide [cytosol] + 3 H+ [periplasm] + Plastoquinol [periplasm]

14. cytochrome oxidase bd (plastocianine-8_ 2 protons) (periplasm)
   Plastoquinol + 0.5 O2 => Plastoquinone + H2O  (periplasm)

15. cytochrome b6/f complex periplasm
   2 H+ [cytosol] + 2 Plastocyanin(Cu2+) [periplasm] + Plastoquinol [periplasm] => 4 H+ [periplasm] + 2 Plastocyanin(Cu+) [periplasm] + Plastoquinone [periplasm]

16. cytochrome c oxidase, synechocystis (2 protons periplasm)
   4 H+ [cytosol] + 2 Plastocyanin(Cu+) [periplasm] + 0.5 O2 [periplasm] => 2 H+ [periplasm] + 2 Plastocyanin(Cu2+) [periplasm] + H2O [periplasm]

Subsystem: Oxidative Phosphorylation